Pentose phosphate pathway in Alistipes indistinctus YIT 12060
Subsystem of EMBL GEMs Alistipes indistinctus YIT 12060, a genome-scale metabolic model of Alistipes indistinctus YIT 12060. It holds 13 reactions and 11 genes.
The model file names no subsystems; reactions are grouped by the subsystem or pathway that their identifiers have in BiGG, VMH, KEGG or MetaCyc, so a group may be only a fragment of its pathway.

1. 2-dehydro-3-deoxy-phosphogluconate aldolase, EC 4.1.2.55
   2-Dehydro-3-deoxy-D-gluconate 6-phosphate -> Glyceraldehyde 3-phosphate + Pyruvate  (cytosol)
   Genes: NQ495_RS06715 [WP_009133720_1]

2. Transaldolase, EC 2.2.1.2
   Glyceraldehyde 3-phosphate + Sedoheptulose 7-phosphate <-> D-Erythrose 4-phosphate + D-Fructose 6-phosphate  (cytosol)
   Genes: NQ495_RS01990 [WP_009134652_1]

3. Sedoheptulose 1,7-bisphosphate D-glyceraldehyde-3-phosphate-lyase, EC 4.1.2.13
   Sedoheptulose 1,7-bisphosphate <-> Dihydroxyacetone phosphate + D-Erythrose 4-phosphate  (cytosol)
   Genes: fbaA [WP_009134601_1]

4. Transketolase, EC 2.2.1.1
   D-Erythrose 4-phosphate + D-Xylulose 5-phosphate <-> D-Fructose 6-phosphate + Glyceraldehyde 3-phosphate  (cytosol)
   Genes: NQ495_RS10870 [WP_009133287_1]

5. Transketolase, EC 2.2.1.1
   Alpha-D-Ribose 5-phosphate + D-Xylulose 5-phosphate <-> Glyceraldehyde 3-phosphate + Sedoheptulose 7-phosphate  (cytosol)
   Genes: NQ495_RS10870 [WP_009133287_1]

6. Phosphofructokinase (s7p), EC 2.7.1.11
   ATP + Sedoheptulose 7-phosphate -> ADP + H+ + Sedoheptulose 1,7-bisphosphate  (cytosol)
   Genes: pfkA [WP_009134285_1]

7. Glucose 6-phosphate dehydrogenase, EC 1.1.1.49
   D-Glucose 6-phosphate + NADP+ <-> 6-phospho-D-glucono-1,5-lactone + H+ + NADPH  (cytosol)
   Genes: zwf [WP_050808027_1]

8. 6-phosphogluconolactonase, EC 3.1.1.31
   6-phospho-D-glucono-1,5-lactone + H2O -> 6-Phospho-D-gluconate + H+  (cytosol)
   Genes: pgl [WP_009134556_1]

9. Phosphogluconate dehydrogenase, EC 1.1.1.44
   6-Phospho-D-gluconate + NADP+ -> CO2 + NADPH + D-Ribulose 5-phosphate  (cytosol)
   Genes: gnd [WP_009134558_1]

10. Ribulose 5-phosphate 3-epimerase, EC 5.1.3.1
   D-Ribulose 5-phosphate <-> D-Xylulose 5-phosphate  (cytosol)
   Genes: rpe [WP_009134082_1]

11. Ribose-5-phosphate isomerase, EC 5.3.1.6
   Alpha-D-Ribose 5-phosphate <-> D-Ribulose 5-phosphate  (cytosol)
   Genes: rpiB [WP_009133171_1]

12. Glucose 6 phosphate isomerase, EC 5.3.1.9
   D-Glucose 6-phosphate <-> Beta D glucose 6 phosphate  (cytosol)
   Genes: NQ495_RS04655 [WP_009134115_1]

13. Beta-D-Glucose-6-phosphate NADP+ 1-oxoreductase, EC 1.1.1.49
   NADP+ + Beta D glucose 6 phosphate -> 6-phospho-D-glucono-1,5-lactone + H+ + NADPH  (cytosol)
   Genes: zwf [WP_050808027_1]